Amino sugar and nucleotide sugar metabolism in Synechocystis sp. PCC 6803 substr. PCC-P
Subsystem of Path2Models BMID000000142647, a genome-scale metabolic model of Synechocystis sp. PCC 6803 substr. PCC-P. It holds 30 reactions and 51 genes.
The model assigns no subsystems; reactions are grouped by the KEGG pathway of their KEGG reaction, so a group may be only a fragment of its pathway. Arrows are two-way because the pipeline did not curate directions.

1. GDP-L-fucose:NADP+ 4-oxidoreductase (3,5-epimerizing), EC 1.1.1.271
   H(+) + GDP-4-dehydro-6-deoxy-alpha-D-mannose(2-) + NADPH <=> GDP-beta-L-fucose(2-) + NADP(+)  (intracellular)
   Genes: SYNPCCP_0006 or SYNPCCP_2542

2. UDP-N-acetylmuramate:NADP+ oxidoreductase, EC 1.1.1.158
   H(+) + UDP-N-acetyl-3-O-(1-carboxylatovinyl)-alpha-D-glucosamine + NADPH <=> NADP(+) + UDP-N-acetyl-alpha-D-muramate  (intracellular)
   Genes: SYNPCCP_2929 or MetaCyc_GJOT_2979_MONOMER

3. UDP-N-acetylmuramate:NADP+ oxidoreductase, EC 1.1.1.158
   H(+) + NADH(2-) + UDP-N-acetyl-3-O-(1-carboxylatovinyl)-alpha-D-glucosamine <=> UDP-N-acetyl-alpha-D-muramate + NAD(+)  (intracellular)
   Genes: SYNPCCP_2929

4. UDP-glucose:NAD+ 6-oxidoreductase, EC 1.1.1.22
   H2O + UDP-D-glucose(2-) + 2 NAD(+) <=> 3 H(+) + 2 NADH(2-) + UDP-alpha-D-glucuronate(3-)  (intracellular)
   Genes: SYNPCCP_0273 or MetaCyc_GJOT_276_MONOMER

5. GDP-mannose 4,6-hydro-lyase (GDP-4-dehydro-6-deoxy-D-mannose-forming), EC 4.2.1.47
   H2O + GDP-4-dehydro-6-deoxy-alpha-D-mannose(2-) <=> GDP-alpha-D-mannose  (intracellular)
   Genes: SYNPCCP_0007 or SYNPCCP_0348 or MetaCyc_GJOT_6_MONOMER or MetaCyc_GJOT_353_MONOMER

6. GTP:alpha-D-mannose-1-phosphate guanylyltransferase, EC 2.7.7.13
   H(+) + GTP + alpha-D-mannose 1-phosphate(2-) <=> diphosphate(3-) + GDP-alpha-D-mannose  (intracellular)
   Genes: SYNPCCP_2991 or MetaCyc_GJOT_1709_MONOMER or MetaCyc_GJOT_1827_MONOMER or MetaCyc_GJOT_3047_MONOMER

7. GDP:D-mannose-1-phosphate guanylyltransferase, EC 2.7.7.22
   H(+) + GDP-alpha-D-mannose + phosphate <=> H(+) + GDP(2-) + alpha-D-mannose 1-phosphate(2-)  (intracellular)
   Genes: SYNPCCP_2991 or MetaCyc_GJOT_1827_MONOMER or MetaCyc_GJOT_3047_MONOMER

8. D-mannose 6-phosphate 1,6-phosphomutase, EC 5.4.2.8
   alpha-D-mannose 1-phosphate(2-) <=> D-mannopyranose 6-phosphate(2-)  (intracellular)
   Genes: SYNPCCP_2991 or MetaCyc_GJOT_3047_MONOMER

9. D-mannose-6-phosphate aldose-ketose-isomerase, EC 5.3.1.8
   beta-D-fructofuranose 6-phosphate(2-) <=> D-mannopyranose 6-phosphate(2-)  (intracellular)
   Genes: SYNPCCP_0833 or SYNPCCP_2358 or MetaCyc_GJOT_842_MONOMER or MetaCyc_GJOT_2401_MONOMER

10. CTP:alpha-D-glucose-1-phosphate cytidylyltransferase, EC 2.7.7.33
   H(+) + diphosphate(3-) + CDP-D-glucose(2-) <=> H(+) + CTP(3-) + alpha-D-glucose 1-phosphate(2-)  (intracellular)
   Genes: SYNPCCP_0325 or MetaCyc_GJOT_330_MONOMER

11. alpha-D-Glucose 1-phosphate 1,6-phosphomutase, EC 5.4.2.10, 5.4.2.2, 5.4.2.5, 5.4.2.6, 5.4.2.8
   alpha-D-glucose 6-phosphate(2-) <=> alpha-D-glucose 1-phosphate(2-)  (intracellular)
   Genes: SYNPCCP_3051 or MetaCyc_GJOT_3110_MONOMER

12. ATP:alpha-D-glucose-1-phosphate adenylyltransferase, EC 2.7.7.27
   H(+) + ATP + alpha-D-glucose 1-phosphate(2-) <=> diphosphate(3-) + ADP-D-glucose  (intracellular)
   Genes: SYNPCCP_3114 or MetaCyc_GJOT_3173_MONOMER

13. UTP:N-acetyl-alpha-D-glucosamine-1-phosphate uridylyltransferase, EC 2.7.7.23
   H(+) + diphosphate(3-) + UDP-N-acetyl-alpha-D-glucosamine(2-) <=> H(+) + UTP (3-) + N-acetyl-alpha-D-glucosamine 1-phosphate(2-)  (intracellular)
   Genes: SYNPCCP_2891 or MetaCyc_GJOT_2941_MONOMER

14. Acetyl-CoA:D-glucosamine-1-phosphate N-acetyltransferase, EC 2.3.1.157
   H(+) + CoA + N-acetyl-alpha-D-glucosamine 1-phosphate(2-) <=> acetyl-CoA(4-) + alpha-D-glucosamine 1-phosphate(1-)  (intracellular)
   Genes: SYNPCCP_2891 or MetaCyc_GJOT_2941_MONOMER

15. D-Glucosamine 1-phosphate 1,6-phosphomutase, EC 5.4.2.10, 5.4.2.2
   alpha-D-glucosamine 1-phosphate(1-) <=> 2-ammonio-2-deoxy-D-glucopyranose 6-phosphate(1-)  (intracellular)
   Genes: SYNPCCP_1116 or MetaCyc_GJOT_1131_MONOMER

16. L-glutamine:D-fructose-6-phosphate isomerase (deaminating), EC 2.6.1.16
   L-glutamine zwitterion + beta-D-fructofuranose 6-phosphate(2-) <=> 2-ammonio-2-deoxy-D-glucopyranose 6-phosphate(1-) + L-glutamate  (intracellular)
   Genes: SYNPCCP_0151 or MetaCyc_GJOT_151_MONOMER

17. D-glucosamine-6-phosphate aminohydrolase (ketol isomerizing), EC 3.5.99.6
   H2O + 2-ammonio-2-deoxy-D-glucopyranose 6-phosphate(1-) <=> NH4(+) + beta-D-fructofuranose 6-phosphate(2-)  (intracellular)
   Genes: SYNPCCP_0151

18. alpha-D-Glucose 6-phosphate ketol-isomerase, EC 5.3.1.9
   beta-D-fructofuranose 6-phosphate(2-) <=> alpha-D-glucose 6-phosphate(2-)  (intracellular)
   Genes: SYNPCCP_1592 or MetaCyc_GJOT_1613_MONOMER

19. ATP:alpha-D-glucose 6-phosphotransferase, EC 2.7.1.1, 2.7.1.2
   H(+) + alpha-D-glucose 6-phosphate(2-) + ADP <=> ATP + alpha-D-glucose  (intracellular)
   Genes: SYNPCCP_2066 or SYNPCCP_2647

20. Polyphosphate:D-glucose 6-phosphotransferase, EC 2.7.1.63
   an oligophosphate + alpha-D-glucose <=> an oligophosphate + alpha-D-glucose 6-phosphate(2-)  (intracellular)
   Genes: SYNPCCP_2066 or SYNPCCP_2647

21. ATP:D-fructose 6-phosphotransferase, EC 2.7.1.1, 2.7.1.4
   H(+) + ADP + beta-D-fructofuranose 6-phosphate(2-) <=> beta-D-fructofuranose + ATP  (intracellular)
   Genes: SYNPCCP_0986

22. UTP:alpha-D-glucose-1-phosphate uridylyltransferase, EC 2.7.7.9
   H(+) + diphosphate(3-) + UDP-D-glucose(2-) <=> H(+) + UTP (3-) + alpha-D-glucose 1-phosphate(2-)  (intracellular)
   Genes: MetaCyc_GJOT_2293_MONOMER

23. UDP-N-acetyl-D-glucosamine 2-epimerase, EC 3.2.1.-, 3.2.1.183, 5.1.3.14
   H2O + UDP-N-acetyl-alpha-D-glucosamine(2-) <=> H(+) + UDP + N-acetyl-alpha-D-mannosamine  (intracellular)
   Genes: SYNPCCP_2662

24. D-Mannitol:NAD+ 2-oxidoreductase, EC 5.-.-.-, 5.1.3.8
   N-acetyl-alpha-D-mannosamine <=> N-acetyl-D-glucosamine  (intracellular)
   Genes: SYNPCCP_1634

25. UDP-6-sulfo-6-deoxyglucose sulfohydrolase, EC 3.13.1.1
   H2O + UDP-alpha-D-6-sulfoquinovose <=> UDP-D-glucose(2-) + HSO(3)(-)  (intracellular)
   Genes: SYNPCCP_0579

26. UDP-glucose 4-epimerase, EC 5.1.3.2
   UDP-D-glucose(2-) <=> UDP-alpha-D-galactose  (intracellular)
   Genes: SYNPCCP_0343 or SYNPCCP_0356 or SYNPCCP_1374 or MetaCyc_GJOT_348_MONOMER or MetaCyc_GJOT_361_MONOMER or MetaCyc_GJOT_1391_MONOMER

27. UDP-N-acetyl-D-glucosamine 2-epimerase, EC 5.1.3.14
   UDP-N-acetyl-alpha-D-glucosamine(2-) <=> UDP-N-acetyl-alpha-D-mannosamine  (intracellular)
   Genes: SYNPCCP_2662

28. Phosphoenolpyruvate:UDP-N-acetyl-D-glucosamine 1-carboxyvinyl-transferase, EC 2.5.1.7
   UDP-N-acetyl-alpha-D-glucosamine(2-) + phosphoenolpyruvate <=> UDP-N-acetyl-3-O-(1-carboxylatovinyl)-alpha-D-glucosamine + phosphate  (intracellular)
   Genes: SYNPCCP_2232 or MetaCyc_GJOT_2272_MONOMER

29. N-acetylmuramate 6-phosphate hydro-lyase (N-acetyl-D-glucosamine 6-phosphate forming), EC 4.2.1.126
   (R)-lactate + N-acetyl-D-glucosamine 6-phosphate <=> N-acetyl-beta-muramate 6-phosphate + H2O  (intracellular)
   Genes: SYNPCCP_1050 or MetaCyc_GJOT_1063_MONOMER

30. CDPglucose 4,6-hydro-lyase, EC 4.2.1.45
   CDP-4-dehydro-6-deoxy-D-glucose(2-) + H2O <=> CDP-D-glucose(2-)  (intracellular)
   Genes: SYNPCCP_0326 or MetaCyc_GJOT_331_MONOMER